One subsystem of SRR9275370.asm1 (Gibbons-Lab/2021_microbiome_course_data), a genome-scale metabolic model of an organism or community that the file does not name: 12 reactions and 9 genes.
The model file names no subsystems; reactions are grouped by the subsystem or pathway that their identifiers have in BiGG, VMH, KEGG or MetaCyc, so a group may be only a fragment of its pathway.

1. DGTP:pyruvate 2-O-phosphotransferase, cytosol, EC 2.7.1.40
   DGDP + H+ + Phosphoenolpyruvate → DGTP + Pyruvate  (cytosol)
   Genes: k141_34_9
   Rhea 30791, 30792; KEGG R01858; MetaNetX MNXR95613

2. ANTDR
   ATP + Reduced FMN → DATP + FMN C17H19N4O9P + H2O  (cytosol)
   Genes: k141_20_3

3. AP3S
   ADP + ATP + 4 H+ → P1,P3-Bis(5-adenosyl) triphosphate + Diphosphate  (cytosol)
   Genes: k141_31_1

4. TPHAP
   H2O + P1,P3-Bis(5-adenosyl) triphosphate → ADP + AMP + 5 H+  (cytosol)

5. ATAH_1
   Allantoate + H2O ⇌ (-)-Ureidoglycolate + Urea  (cytosol)

6. Deoxyguanosine kinase, EC 2.7.1.113, 2.7.1.145, 2.7.1.74
   ATP + Deoxyguanosine → ADP + DGMP + H+  (cytosol)
   Genes: k141_16_59
   Rhea 19201, 19202; KEGG R01967; MetaNetX MNXR97323

7. GDPDPKE
   ATP + GTP + 6 H+ → AMP + PppGpp  (cytosol)
   Genes: k141_4_5 or k141_68_15

8. GDTPR
   H2O + PppGpp → 8 H+ + Phosphate + Guanosine 3',5'-bis(diphosphate)  (cytosol)
   Genes: k141_34_39 or k141_4_5

9. PPGPPDPE
   H2O + PppGpp → GTP + 7 H+ + Diphosphate  (cytosol)
   Genes: k141_68_15

10. Ribosylpyrimidine nucleosidase, EC 3.2.2.1, 3.2.2.8
   Guanosine + H2O → Guanine + D-Ribose  (cytosol)
   Genes: k141_22_32 or k141_54_17
   Rhea 30771, 30772; KEGG R01677; MetaNetX MNXR100392

11. RNTR2_2
   Reduced FMN + GTP → DGTP + FMN C17H19N4O9P + H2O  (cytosol)
   Genes: k141_20_3

12. DATP:pyruvate O2-phosphotransferase Purine metabolism EC:2.7.1.40
   DADP + H+ + Phosphoenolpyruvate → DATP + Pyruvate  (cytosol)
   Genes: k141_34_9
   Rhea 30727, 30728; KEGG R01138; MetaNetX MNXR97145

Genes: k141_34_9, k141_20_3, k141_31_1, k141_16_59, k141_4_5, k141_68_15, k141_34_39, k141_22_32, k141_54_17

Subsystem: Purine metabolism